Pathway: Secondary bile acid biosynthesis - Helicobacter pylori 52
KEGG pathway hpz00121
Organism: Helicobacter pylori 52 (Prokaryotes > Bacteria > Campylobacterota > Helicobacter)
The steps and any description are KEGG's general ones. This genome's genes are matched to them by orthology.
Class: Metabolism > Lipid metabolism

The secondary bile acids are derived from the primary bile acids by the enzymatic action of intestinal bacteria through the process of deconjugation and dehydroxylation. The secondary bile acids in humans include deoxycholic acid and lithocholic acid, formed from the 7alpha-dehydroxylation of cholic acid and chenodeoxycholic acid, respectively.

Genes:
  HPKB_0437: 7-alpha-hydroxysteroid dehydrogenase [K00076; EC 1.1.1.159]
